A KEGG organism pathway
Organism: Burkholderia pseudomallei HBPUB10134a (Prokaryotes > Bacteria > Betaproteobacteria > Burkholderia)
Projected from a reference pathway through KEGG orthologs, so not all of it need apply to this organism.

## Genes
- DR55_1743: bacterial transferase hexapeptide family protein [K03819; EC 2.3.1.-]
- cysE (DR55_2331): serine O-acetyltransferase [K00640; EC 2.3.1.30]
- DR55_3935: bacterial transferase hexapeptide family protein [K00640; EC 2.3.1.30]
- DR55_5333: hypothetical protein [K00640; EC 2.3.1.30]

Name of this pathway: Exopolysaccharide biosynthesis - Burkholderia pseudomallei HBPUB10134a
KEGG pathway bpsh00543
Class: Metabolism > Glycan biosynthesis and metabolism
